Model Exported from COBRA Toolbox (hongzhonglu/yeast_GEM_multi_omics_analysis): Riboflavin metabolism
Organism: Saccharomyces cerevisiae S288C
11 reactions and 13 genes.

reaction | equation | compartment | EC | gene rule | PMID
3,4-dihydroxy-2-butanone-4-phosphate synthase | D-ribulose 5-phosphate => 2-hydroxy-3-oxobutyl phosphate + formate + H+ | cytoplasm | - | RIB3 | -
riboflavin synthase | 2-hydroxy-3-oxobutyl phosphate + 5-amino-6-(D-ribitylamino)uracil => 6,7-dimethyl-8-(1-D-ribityl)lumazine + H+ + 2 H2O + phosphate | cytoplasm | - | RIB4 | -
riboflavin synthase | 2 6,7-dimethyl-8-(1-D-ribityl)lumazine + H+ => 5-amino-6-(D-ribitylamino)uracil + riboflavin | cytoplasm | - | RIB5 | -
riboflavin-5-phosphate phosphohydrolase | FMN + H2O <=> phosphate + riboflavin | cytoplasm | - | DIA3 | -
acid phosphatase (secreted) | FMN + H2O => phosphate + riboflavin | cytoplasm | - | PHO5 or PHO11 or PHO3 or PHO12 | -
FMN adenylyltransferase | ATP + FMN + H+ => diphosphate + FAD | cytoplasm | - | FAD1 | -
GTP cyclohydrolase II | GTP + 3 H2O => 2,5-diamino-4-hydroxy-6-(5-phosphoribosylamino)pyrimidine + diphosphate + formate + 2 H+ | cytoplasm | - | RIB1 | -
2,5-diamino-6-ribosylamino-4(3H)-pyrimidinone 5'-phosphate reductase (NADPH) | 2,5-diamino-4-hydroxy-6-(5-phosphoribosylamino)pyrimidine + H+ + NADPH => 2,5-diamino-6-(5-phosphono)ribitylamino-4(3H)-pyrimidinone + NADP(+) | cytoplasm | - | RIB7 | -
2,5-diamino-6-ribitylamino-4(3H)-pyrimidinone 5'-phosphate deaminase | 2,5-diamino-6-(5-phosphono)ribitylamino-4(3H)-pyrimidinone + H+ + H2O => 5-amino-6-(5-phosphoribitylamino)uracil + ammonium | cytoplasm | - | RIB2 | -
pyrimidine phosphatase | 5-amino-6-(5-phosphoribitylamino)uracil + H2O => 5-amino-6-(D-ribitylamino)uracil + phosphate | cytoplasm | - | - | -
flavin prenyltransferase | dimethylallyl phosphate + FMNH2 <=> phosphate + prenylated FMNH2 | cytoplasm | - | PAD1 | -